Cardiolipin Biosynthesis CL(14:0/i-14:0/a-17:0/a-17:0) (SMP0277518)

Organism: Mus musculus
Category: Metabolite Pathway / Metabolic

Summary:
Cardiolipin (CL) is an important component of the inner mitochondrial membrane where it constitutes about 20% of the total lipid composition. It is essential for the optimal function of numerous enzymes that are involved in mitochondrial energy metabolism (Wikipedia). Cardiolipin biosynthesis occurs mainly in the mitochondria, but there also exists an alternative synthesis route for CDP-diacylglycerol that takes place in the endoplasmic reticulum. This second route may supplement this pathway. All membrane-localized enzymes are coloured dark green in the image. First, dihydroxyacetone phosphate (or glycerone phosphate) from glycolysis is used by the cytosolic enzyme glycerol-3-phosphate dehydrogenase [NAD(+)] to synthesize sn-glycerol 3-phosphate. Second, the mitochondrial outer membrane enzyme glycerol-3-phosphate acyltransferase esterifies an acyl-group to the sn-1 position of sn-glycerol 3-phosphate to form 1-acyl-sn-glycerol 3-phosphate (lysophosphatidic acid or LPA). Third, the enzyme 1-acyl-sn-glycerol-3-phosphate acyltransferase converts LPA into phosphatidic acid (PA or 1,2-diacyl-sn-glycerol 3-phosphate) by esterifying an acyl-group to the sn-2 position of the glycerol backbone. PA is then transferred to the inner mitochondrial membrane to continue cardiolipin synthesis. Fourth, magnesium-dependent phosphatidate cytidylyltransferase catalyzes the conversion of PA into CDP-diacylglycerol. Fifth, CDP-diacylglycerol--glycerol-3-phosphate 3-phosphatidyltransferase synthesizes phosphatidylglycerophosphate (PGP). Sixth, phosphatidylglycerophosphatase and protein-tyrosine phosphatase dephosphorylates PGP to form phosphatidylglycerol (PG). Last, cardiolipin synthase catalyzes the synthesis of cardiolipin by transferring a phosphatidyl group from a second CDP-diacylglycerol to PG. It requires a divalent metal cation cofactor.

Reactions among these elements:
1. Dihydroxyacetone phosphate + NADH => Glycerol 3-phosphate + NAD; enzyme: Glycerol-3-phosphate dehydrogenase [NAD(+)], cytoplasmic (Gpd1)
2. Tetradecanoyl-CoA  + Glycerol 3-phosphate => Coenzyme A + LysoPA(14:0/0:0); enzyme: Glycerol-3-phosphate acyltransferase (Gpam), glycerol-3-phosphate acyltransferase

Proteins:
Glycerol-3-phosphate dehydrogenase [NAD(+)], cytoplasmic (Gpd1, P13707); Glycerol-3-phosphate dehydrogenase [NAD(+)], cytoplasmic (Gpd1, Q5DTS5); 1-Acyl-sn-glycerol-3-phosphate acyltransferase epsilon (Agpat5, Q9D1E8); 1-acyl-sn-glycerol-3-phosphate acyltransferase epsilon (Agpat5, Q8CGN6); Phosphatidate cytidylyltransferase 2 (Cds2, Q99L43); Phosphatidate cytidylyltransferase 2 (Cds2, Q6NSU1); CDP-diacylglycerol--glycerol-3-phosphate 3-phosphatidyltransferase, mitochondrial (Pgs1, Q8BHF7); CDP-diacylglycerol--glycerol-3-phosphate 3-phosphatidyltransferase, mitochondrial (Pgs1, Q8R4R7); Phosphatidylglycerophosphatase and protein-tyrosine phosphatase 1 (Ptpmt1, Q66GT5); Phosphatidylglycerophosphatase and protein-tyrosine phosphatase 1 (Ptpmt1, Q9D622); Glycerol-3-phosphate acyltransferase; Cardiolipin synthase

Genes in the diagram:
Gpam, Crls1

Metabolites:
CDP-DG(a-17:0/a-17:0); Coenzyme A; Cytidine monophosphate; Cytidine triphosphate; Dihydroxyacetone phosphate; Glycerol 3-phosphate; Hydrogen Ion; Isotetradecanoyl-CoA; LysoPA(14:0/0:0); NAD; NADH; PG(16:0/16:0); Phosphate; Pyrophosphate; Tetradecanoyl-CoA ; Water

References:
PMID 3027100, PMID 3755721, PMID 3015943, PMID 1721057, PMID 16682971, PMID 16141072